MetaCyc:pyrimidine deoxyribonucleotides de novo biosynthesis I in Arabidopsis thaliana
Subsystem of Model Exported from COBRA Toolbox (emilpaulitz/PCM), a genome-scale metabolic model of Arabidopsis thaliana. It holds 5 reactions and 3 genes.

1. ATP:dCDP phosphotransferase (R02326), EC 2.7.4.6
   Adenosine 5-triphosphate + H+, proton + dCDP ⇌ Adenosine 5-diphosphate + dCTP  (chloroplast)
   Genes: NDPK3 or NDPK2 or AT4G23900
   Rhea 27678, 27679; KEGG R02326; MetaNetX MNXR101939

2. ATP:dTDP phosphotransferase (R02093), EC 2.7.4.6
   Adenosine 5-triphosphate + H+, proton + dTDP ⇌ Adenosine 5-diphosphate + dTTP  (chloroplast)
   Genes: NDPK3 or NDPK2 or AT4G23900
   Rhea 27682, 27683; KEGG R02093; MetaNetX MNXR101937

3. ATP:dUDP phosphotransferase (R02331), EC 2.7.4.6
   Adenosine 5-triphosphate + dUDP ⇌ Adenosine 5-diphosphate + dUTP  (chloroplast)
   Genes: NDPK3 or NDPK2 or AT4G23900
   Rhea 28582, 28583; KEGG R02331; MetaNetX MNXR101938

4. dUTP nucleotidohydrolase (R02100), EC 3.6.1.23
   H2O, water + H+, proton + dUTP → Diphosphate, Pyrophosphate + dUMP  (chloroplast)
   Genes: unknown gene
   Rhea 10248, 10249; KEGG R02100; MetaNetX MNXR97822
   Note: Evidence and GPR from Uniprot or BRENDA

5. ATP:dTMP phosphotransferase (R02094), EC 2.7.4.12, 2.7.4.9
   Adenosine 5-triphosphate + H+, proton + dTMP → Adenosine 5-diphosphate + dTDP  (chloroplast)
   Rhea 13517, 13518; KEGG R02094; MetaNetX MNXR97804
   Note: Imported from aragem model, gpr from Uniprot